model (SysBioChalmers/EnzymeConstrained_humanModels): Chondroitin / heparan sulfate biosynthesis
Organism: Homo sapiens
43 reactions and 44 genes.

1. HMR_7200, EC 2.4.2.26
   [protein]-L-serine + UDP-xylose => H+ + UDP + Xyl-L-Ser-[protein]  (endoplasmic reticulum)
   Genes: XYLT2 or XYLT1

2. HMR_7202, EC 2.4.1.133
   UDP-galactose + Xyl-L-Ser-[protein] => Gal-Xyl-L-Ser-[protein] + H+ + UDP  (Golgi apparatus)
   Genes: B4GALT7

3. HMR_7203, EC 2.4.1.134
   Gal-Xyl-L-Ser-[protein] + UDP-galactose => Gal2-Xyl-L-Ser-[protein] + H+ + UDP  (Golgi apparatus)
   Genes: B3GALT6

4. HMR_7205, EC 2.4.1.135
   Gal2-Xyl-L-Ser-[protein] + UDP-glucuronate => 3-beta-D-glucuronosyl-3-beta-D-galactosyl-4-beta-D-galactosyl-O-beta-D-xylosylprotein + H+ + UDP  (Golgi apparatus)
   Genes: B3GAT1 or B3GAT2 or B3GAT3

5. HMR_7206, EC 2.4.1.174
   3-beta-D-glucuronosyl-3-beta-D-galactosyl-4-beta-D-galactosyl-O-beta-D-xylosylprotein + UDP-N-acetyl-D-galactosamine => chondroitin sulfate precursor (GalNAc-GlcA-(Gal)2-Xyl-L-Ser (protein)) + H+ + UDP  (Golgi apparatus)
   Genes: CSGALNACT1 or CSGALNACT2

6. HMR_7491, EC 2.8.2.5, 2.8.2.35
   chondroitin sulfate precursor (GalNAc-GlcA-(Gal)2-Xyl-L-Ser (protein)) + 2 PAPS => chondroitin sulfate A (GalNAc4S-GlcA), B (IdoA2S-GalNAc4S), and E (GalNAc4,6diS-GlcA), precursor 1 + 2 PAP  (Golgi apparatus)
   Genes: CHST12 or CHST14 or CHST11 or CHST13

7. HMR_7492, EC 2.8.2.17
   chondroitin sulfate A (GalNAc4S-GlcA), B (IdoA2S-GalNAc4S), and E (GalNAc4,6diS-GlcA), precursor 1 + 2 PAPS => chondroitin sulfate E (GalNAc4,6diS-GlcA), precursor 2 + 2 PAP  (Golgi apparatus)
   Genes: CHST7

8. HMR_7493, EC 2.4.1.175, 2.4.1.226
   chondroitin sulfate E (GalNAc4,6diS-GlcA), precursor 2 + UDP-glucuronate => chondroitin sulfate E (GalNAc4,6diS-GlcA), precursor 3 + H+ + UDP  (Golgi apparatus)
   Genes: CHPF2 or CHPF or CHSY1 or CHSY3

9. HMR_7494, EC 2.4.1.226
   chondroitin sulfate E (GalNAc4,6diS-GlcA), precursor 3 + UDP-N-acetylglucosamine => chondroitin sulfate E (GalNAc4,6diS-GlcA), precursor 4 + H+ + UDP  (Golgi apparatus)
   Genes: CHPF or CHSY1 or CSGALNACT1 or CSGALNACT2 or CHSY3

10. HMR_7551
   chondroitin sulfate E (GalNAc4,6diS-GlcA), precursor 4 + PAPS => chondroitin sulfate E (GalNAc4,6diS-GlcA), precursor 5a + PAP  (Golgi apparatus)
   Genes: CHST12 or CHST14 or CHST11 or CHST13

11. HMR_7553, EC 2.8.2.17
   chondroitin sulfate E (GalNAc4,6diS-GlcA), precursor 5a + PAPS => chondroitin sulfate E (GalNAc4,6diS-GlcA) proteoglycan + PAP  (Golgi apparatus)
   Genes: CHST7

12. HMR_7552, EC 2.8.2.17, 2.8.2.33
   chondroitin sulfate E (GalNAc4,6diS-GlcA), precursor 4 + PAPS => chondroitin sulfate E (GalNAc4,6diS-GlcA), precursor 5b + PAP  (Golgi apparatus)
   Genes: CHST3 or CHST7 or CHST15

13. HMR_7495, EC 2.4.1.175, 2.4.1.226
   chondroitin sulfate A (GalNAc4S-GlcA), B (IdoA2S-GalNAc4S), and E (GalNAc4,6diS-GlcA), precursor 1 + UDP-glucuronate => chondroitin sulfate A (GalNAc4S-GlcA) and B (IdoA2S-GalNAc4S), precursor 2 + H+ + UDP  (Golgi apparatus)
   Genes: CHPF2 or CHPF or CHSY1 or CHSY3

14. HMR_7496, EC 2.4.1.226
   chondroitin sulfate A (GalNAc4S-GlcA) and B (IdoA2S-GalNAc4S), precursor 2 + UDP-N-acetylglucosamine => chondroitin sulfate A (GalNAc4S-GlcA) and B (IdoA2S-GalNAc4S), precursor 3 + H+ + UDP  (Golgi apparatus)
   Genes: CHPF or CHSY1 or CSGALNACT1 or CSGALNACT2 or CHSY3

15. HMR_7497
   chondroitin sulfate A (GalNAc4S-GlcA) and B (IdoA2S-GalNAc4S), precursor 3 => chondroitin sulfate B (IdoA2S-GalNAc4S), precursor 4  (Golgi apparatus)

16. HMR_7509, EC 2.8.2.5, 2.8.2.35
   chondroitin sulfate B (IdoA2S-GalNAc4S), precursor 4 + PAPS => chondroitin sulfate B (IdoA2S-GalNAc4s), precursor 5 + PAP  (Golgi apparatus)
   Genes: CHST12 or CHST14 or CHST11 or CHST13

17. HMR_7510, EC 5.1.3.19, 2.8.2.-
   chondroitin sulfate B (IdoA2S-GalNAc4s), precursor 5 + PAPS => chondroitin sulfate B - dermatan sulfate (IdoA2S-GalNAc4S) proteoglycan + PAP  (Golgi apparatus)
   Genes: DSE or UST

18. HMR_7498
   chondroitin sulfate A (GalNAc4S-GlcA) and B (IdoA2S-GalNAc4S), precursor 3 + PAPS => chondroitin sulfate A (GalNAc4S-GlcA) proteoglycan + PAP  (Golgi apparatus)
   Genes: CHST12 or CHST14 or CHST11 or CHST13

19. HMR_7519, EC 2.8.2.17, 2.8.2.33
   chondroitin sulfate precursor (GalNAc-GlcA-(Gal)2-Xyl-L-Ser (protein)) + 2 PAPS => chondroitin sulfate C (GalNAc6S-GlcA) and D (GlcNAc6S-GlcA2S), precursor 1 + 2 PAP  (Golgi apparatus)
   Genes: CHST3 or CHST7 or CHST15

20. HMR_7520, EC 2.4.1.175, 2.4.1.226
   chondroitin sulfate C (GalNAc6S-GlcA) and D (GlcNAc6S-GlcA2S), precursor 1 + UDP-glucuronate => chondroitin sulfate C (GalNAc6S-GlcA), precursor 2 + H+ + UDP  (Golgi apparatus)
   Genes: CHPF2 or CHPF or CHSY1 or CHSY3

21. HMR_7521, EC 2.4.1.226
   chondroitin sulfate C (GalNAc6S-GlcA), precursor 2 + UDP-N-acetylglucosamine => chondroitin sulfate C (GalNAc6S-GlcA), precursor 3 + H+ + UDP  (Golgi apparatus)
   Genes: CHPF or CHSY1 or CSGALNACT1 or CSGALNACT2 or CHSY3

22. HMR_7522, EC 2.8.2.17, 2.8.2.33
   chondroitin sulfate C (GalNAc6S-GlcA), precursor 3 + PAPS => chondroitin sulfate C (GalNAc6S-GlcA) proteoglycan + PAP  (Golgi apparatus)
   Genes: CHST3 or CHST7 or CHST15

23. HMR_7534, EC 2.8.2.-
   chondroitin sulfate C (GalNAc6S-GlcA) and D (GlcNAc6S-GlcA2S), precursor 1 + PAPS => chondroitin sulfate D (GlcNAc6S-GlcA2S) precursor 2 + PAP  (Golgi apparatus)
   Genes: UST

24. HMR_7535, EC 2.4.1.175, 2.4.1.226
   chondroitin sulfate D (GlcNAc6S-GlcA2S) precursor 2 + UDP-glucuronate => chondroitin sulfate D (GlcNAc6S-GlcA2S), precursor 3 + H+ + UDP  (Golgi apparatus)
   Genes: CHPF2 or CHPF or CHSY1 or CHSY3

25. HMR_7536, EC 2.4.1.226
   chondroitin sulfate D (GlcNAc6S-GlcA2S), precursor 3 + UDP-N-acetylglucosamine => chondroitin sulfate D (GlcNAc6S-GlcA2S), precursor 4 + H+ + UDP  (Golgi apparatus)
   Genes: CHPF or CHSY1 or CSGALNACT1 or CSGALNACT2 or CHSY3

26. HMR_7537, EC 2.8.2.17, 2.8.2.33
   chondroitin sulfate D (GlcNAc6S-GlcA2S), precursor 4 + PAPS => chondroitin sulfate D (GlcNAc6S-GlcA2S), precursor 5 + PAP  (Golgi apparatus)
   Genes: CHST3 or CHST7 or CHST15

27. HMR_7538, EC 2.8.2.-
   chondroitin sulfate D (GlcNAc6S-GlcA2S), precursor 5 + PAPS => chondroitin sulfate D (GlcNAc6S-GlcA2S) proteoglycan + PAP  (Golgi apparatus)
   Genes: UST

28. HMR_7207, EC 2.4.1.223
   3-beta-D-glucuronosyl-3-beta-D-galactosyl-4-beta-D-galactosyl-O-beta-D-xylosylprotein + UDP-N-acetylglucosamine => H+ + heparan sulfate, precursor 1 + UDP  (Golgi apparatus)
   Genes: EXTL3 or EXTL2

29. HMR_7208, EC 2.4.1.224, 2.4.1.225
   heparan sulfate, precursor 1 + UDP-glucuronate => H+ + heparan sulfate, precursor 2 + UDP  (Golgi apparatus)
   Genes: EXT2 or EXT1

30. HMR_7209, EC 2.4.1.223, 2.4.1.224, 2.4.1.225
   heparan sulfate, precursor 2 + UDP-N-acetylglucosamine => H+ + heparan sulfate, precursor 3 + UDP  (Golgi apparatus)
   Genes: EXTL3 or EXT2 or EXTL1 or EXT1

31. HMR_7210, EC 2.4.1.224, 2.4.1.225
   heparan sulfate, precursor 3 + UDP-glucuronate => H+ + heparan sulfate, precursor 4 + UDP  (Golgi apparatus)
   Genes: EXT2 or EXT1

32. HMR_7211, EC 2.4.1.223, 2.4.1.224, 2.4.1.225
   heparan sulfate, precursor 4 + UDP-N-acetylglucosamine => H+ + heparan sulfate, precursor 5 + UDP  (Golgi apparatus)
   Genes: EXTL3 or EXT2 or EXTL1 or EXT1

33. HMR_7212, EC 2.4.1.224, 2.4.1.225
   heparan sulfate, precursor 5 + UDP-glucuronate => H+ + heparan sulfate, precursor 6 + UDP  (Golgi apparatus)
   Genes: EXT2 or EXT1

34. HMR_7213, EC 2.4.1.223, 2.4.1.224, 2.4.1.225
   heparan sulfate, precursor 6 + UDP-N-acetylglucosamine => H+ + heparan sulfate, precursor 7 + UDP  (Golgi apparatus)
   Genes: EXTL3 or EXT2 or EXTL1 or EXT1

35. HMR_7214, EC 2.4.1.224, 2.4.1.225
   heparan sulfate, precursor 7 + UDP-glucuronate => H+ + heparan sulfate, precursor 8 + UDP  (Golgi apparatus)
   Genes: EXT2 or EXT1

36. HMR_7215, EC 2.4.1.223, 2.4.1.224, 2.4.1.225
   heparan sulfate, precursor 8 + UDP-N-acetylglucosamine => H+ + heparan sulfate, precursor 9 + UDP  (Golgi apparatus)
   Genes: EXTL3 or EXT2 or EXTL1 or EXT1

37. HMR_7216, EC 2.8.2.8
   4 H2O + heparan sulfate, precursor 9 + 4 PAPS => 4 acetate + heparan sulfate, precursor 10 + 4 PAP  (Golgi apparatus)
   Genes: NDST1 or NDST4 or NDST3 or NDST2 or ENSG00000272916

38. HMR_7217, EC 5.1.3.17
   heparan sulfate, precursor 10 => heparan sulfate, precursor 11  (Golgi apparatus)
   Genes: GLCE

39. HMR_7218, EC 2.8.2.-
   heparan sulfate, precursor 11 + 2 PAPS => heparan sulfate, precursor 12 + 2 PAP  (Golgi apparatus)
   Genes: HS2ST1

40. HMR_7219, EC 2.8.2.-
   heparan sulfate, precursor 12 + 3 PAPS => heparan sulfate, precursor 13 + 3 PAP  (Golgi apparatus)
   Genes: HS6ST1 or HS6ST2 or HS6ST3

41. HMR_7220, EC 2.8.2.23
   heparan sulfate, precursor 13 + PAPS => heparan sulfate, precursor 14 + PAP  (Golgi apparatus)
   Genes: HS3ST1 or HS3ST4 or HS3ST5

42. HMR_7221, EC 2.8.2.23, 2.8.2.29
   heparan sulfate, precursor 14 + PAPS => heparan sulfate, precursor 15 + PAP  (Golgi apparatus)
   Genes: HS3ST2 or HS3ST4 or HS3ST5

43. HMR_7222, EC 2.8.2.23, 2.8.2.30
   heparan sulfate, precursor 15 + PAPS => heparan sulfate proteoglycan + PAP  (Golgi apparatus)
   Genes: HS3ST1 or HS3ST3B1 or HS3ST3A1 or HS3ST6 or HS3ST4 or HS3ST5